Gut microbiome atlas model msp_0463: Phenylalanine metabolism
Organism: [Clostridium] sp. CAG:167 (metagenomic species pangenome msp_0463)
7 reactions.
The model file names no subsystems; reactions are grouped by the subsystem or pathway that their identifiers have in BiGG, VMH, KEGG or MetaCyc, so a group may be only a fragment of its pathway.

reaction | equation | compartment | EC | gene rule | PMID
L-Phenylalanine:2-oxoglutarate aminotransferase | 2-Oxoglutarate + L-Phenylalanine <=> L-Glutamate + Phenylpyruvate | cytosol | 2.6.1.1, 2.6.1.1, 2.6.1.9, 2.6.1.5, 2.6.1.57, 2.6.1.58, 2.6.1.9 | - | -
4-hydroxy-2-oxopentanoate pyruvate-lyase | Pyruvate + Acetaldehyde <=> 4-Hydroxy-2-oxovalerate | cytosol | 4.1.3.39 | - | -
Succinyl-CoA:acetyl-CoA C-acyltransferase | CoA + 3-Oxoadipyl-CoA => Acetyl-CoA + Succinyl-CoA | cytosol | 2.3.1.16, 2.3.1.174 | - | -
N-Benzoylglycine amidohydrolase | H2O + Hippurate <=> Glycine + Benzoate | cytosol | 3.5.1.32 | - | -
S-Adenosyl-L-methionine:caffeoyl-CoA 3-O-methyltransferase | S-Adenosyl-L-methionine + Caffeoyl-CoA => S-Adenosyl-homocysteine + H+ + Feruloyl-CoA | cytosol | 2.1.1.104 | - | -
Phenylacetate:CoA ligase | ATP + CoA + PACT => PPi + AMP + Phenylacetyl-CoA | cytosol | 6.2.1.30 | - | -
(S)-3-hydroxyacyl-CoA:NAD+ oxidoreductase | NADH + H+ + 3-Oxoadipyl-CoA => NAD + (3S)-3-Hydroxyadipyl-CoA | cytosol | 1.1.1.35 | - | -